One subsystem of 490.6 (emmamglass/PATHGENN), a genome-scale metabolic model of Neisseria sicca: 13 reactions and 8 genes.
The model file names no subsystems; reactions are grouped by the subsystem or pathway that their identifiers have in BiGG, VMH, KEGG or MetaCyc, so a group may be only a fragment of its pathway.
The model names genes by KEGG entries, such as llu:AKJ09_04440. These are probably homologs, not this organism's own genes.

- Isovaleryl-CoA + FAD <=> Dimethylacryloyl-CoA + FADH2 in the cytosol. Isovaleryl-Coa Dehydrogenase (EC 1.3.8.4, 1.3.99.10, 1.3.99.3), encoded by llu:AKJ09_04440 or sphz:E3D81_05400 or chel:AL346_13345.
- H2O + Dimethylacryloyl-CoA <=> 3-Hydroxyisovaleryl-CoA in the cytosol. Enoyl-Coa Hydratase, 3-Hydroxyisovaleryl-Coa Forming (EC 4.2.1.17), encoded by dex:HWD60_13890.
- 3-Oxo-2-methylpropanoate + H2O + NAD <=> Methylmalonate + NADH + 2 H+ in the cytosol. (S)-Methylmalonate semialdehyde:NAD+ oxidoreductase (EC 1.2.1.3), encoded by nsi:A6J88_06175.
- 2-Oxoglutarate + L-Valine <=> L-Glutamate + 3-Methyl-2-oxobutanoate in the cytosol. Valine Transaminase (EC 2.6.1.42, 2.6.1.6), encoded by nsi:A6J88_05930.
- L-Isoleucine + 2-Oxoglutarate <=> L-Glutamate + 3MOP in the cytosol. Isoleucine Transaminase (EC 2.6.1.42), encoded by nsi:A6J88_05930.
- L-Leucine + 2-Oxoglutarate <=> 4MOP + L-Glutamate in the cytosol. BRANCHED-CHAINAMINOTRANSFERLEU-RXN (EC 2.6.1.42, 2.6.1.6, 2.6.1.67), encoded by nsi:A6J88_05930.
- TPP + H+ + 4MOP <=> 3-Methyl-1-hydroxybutyl-TPP + CO2 in the cytosol. 3-methyl-2-oxobutanoate dehydrogenase, 4-Methyl-2-oxopentanoate transforming (EC 1.2.4.4), encoded by sta:STHERM_c19760.
- TPP + H+ + 3MOP <=> 2-Methyl-1-hydroxybutyl-TPP + CO2 in the cytosol. 3-methyl-2-oxobutanoate dehydrogenase, 3-Methyl-2-oxopentanoate transforming (EC 1.2.4.4), encoded by sta:STHERM_c19760.
- TPP + H+ + 3-Methyl-2-oxobutanoate <=> CO2 + 2-Methyl-1-hydroxypropyl-TPP in the cytosol. 3-methyl-2-oxobutanoate dehydrogenase (EC 1.2.4.4), encoded by sta:STHERM_c19760.
- 2-Methyl-1-hydroxypropyl-TPP + Lipoamide <=> TPP + S-(2-Methylpropionyl)-dihydrolipoamide in the cytosol. 3-methyl-2-oxobutanoate dehydrogenase, 2-Methyl-1-hydroxypropyl-ThPP transforming (EC 1.2.4.4), encoded by sta:STHERM_c19760.
- (2R)-3-hydroxy-2-methylpropanoate + NAD <=> (2S)-2-methyl-3-oxopropanoate + NADH + H+ in the cytosol. 3-Hydroxy-2-methylpropanoate:NAD+ oxidoreductase (EC 1.1.1.31, 1.1.1.35), encoded by nsi:A6J88_00810.
- Methacrylyl-CoA + H2O <=> (S)-3-Hydroxyisobutyryl-CoA in the cytosol. (S)-3-Hydroxyisobutyryl-CoA hydro-lyase (EC 4.2.1.17), encoded by dex:HWD60_13890.
- 2-methyl-3-hydroxy-butyryl-CoA <=> Tiglyl-CoA + H2O in the cytosol. Unsaturated Acyl-Coa Hydratase (EC 4.2.1.17), encoded by dex:HWD60_13890.

Genes: llu:AKJ09_04440, sphz:E3D81_05400, chel:AL346_13345, nsi:A6J88_06175, nsi:A6J88_05930, nsi:A6J88_00810, sta:STHERM_c19760, dex:HWD60_13890

Subsystem: Valine, leucine and isoleucine degradation